# Carbon metabolism - Clostridium sp. OS1-26
KEGG pathway cloo01200
Organism: Clostridium sp. OS1-26 (Prokaryotes > Bacteria > Clostridia > Clostridium)
The steps and any description are KEGG's general ones. This genome's genes are matched to them by orthology.
Only part of this genome's gene assignments is listed here.
Class: Pathway map

## Pentose phosphate pathway, non-oxidative phase, fructose-6P => ribose-5P (module M00007, complete in this genome)
(1) D-Fructose 6-phosphate + D-Glyceraldehyde 3-phosphate <=> D-Erythrose 4-phosphate + D-Xylulose 5-phosphate. Reaction R01067.
(2) D-Erythrose 4-phosphate + D-Fructose 6-phosphate <=> Sedoheptulose 7-phosphate + D-Glyceraldehyde 3-phosphate. Sedoheptulose 7-phosphate + D-Glyceraldehyde 3-phosphate <=> D-Erythrose 4-phosphate + D-Fructose 6-phosphate (R08575, EC 2.2.1.2). Catalysed by transaldolase: fsa (RCG18_07630).
(3) Sedoheptulose 7-phosphate + D-Glyceraldehyde 3-phosphate <=> D-Ribose 5-phosphate + D-Xylulose 5-phosphate. Reaction R01641.
(4) D-Xylulose 5-phosphate <=> D-Ribulose 5-phosphate. D-Ribulose 5-phosphate <=> D-Xylulose 5-phosphate (R01529, EC 5.1.3.1). Catalysed by ribulose-phosphate 3-epimerase: rpe (RCG18_28545).
(5) D-Ribulose 5-phosphate <=> D-Ribose 5-phosphate. D-Ribose 5-phosphate <=> D-Ribulose 5-phosphate (R01056, EC 5.3.1.6). Catalysed by ribose 5-phosphate isomerase B: rpiB (RCG18_08165).

## Pyruvate oxidation, pyruvate => acetyl-CoA (module M00307, complete in this genome)
(1) Pyruvate + Thiamin diphosphate => 2-(alpha-Hydroxyethyl)thiamine diphosphate. Reaction R00014.
(2) 2-(alpha-Hydroxyethyl)thiamine diphosphate + Enzyme N6-(lipoyl)lysine => [Dihydrolipoyllysine-residue acetyltransferase] S-acetyldihydrolipoyllysine + Thiamin diphosphate. Reaction R03270.
(3) [Dihydrolipoyllysine-residue acetyltransferase] S-acetyldihydrolipoyllysine => Acetyl-CoA + Enzyme N6-(dihydrolipoyl)lysine. Reaction R02569.
- Alternative to steps 1-3: Pyruvate => Acetyl-CoA. Pyruvate + CoA + NAD+ <=> Acetyl-CoA + CO2 + NADH + H+ (R00209, EC 1.2.1.104). Catalysed by dihydrolipoyl dehydrogenase: lpdA (RCG18_05055), lpdA (RCG18_08840). Alternatively: 2 Reduced ferredoxin + Acetyl-CoA + CO2 + 2 H+ <=> 2 Oxidized ferredoxin + Pyruvate + CoA (R01196, EC 1.2.7.1, 1.2.7.11). Catalysed by 2-oxoglutarate/2-oxoacid ferredoxin oxidoreductase subunit beta: RCG18_05715; pyruvate-ferredoxin/flavodoxin oxidoreductase: nifJ (RCG18_01850). Alternatively: Pyruvate + CoA + Oxidized flavodoxin <=> Acetyl-CoA + CO2 + Reduced flavodoxin (R10866, EC 1.2.8.1). Catalysed by pyruvate-ferredoxin/flavodoxin oxidoreductase: nifJ.
(4) Enzyme N6-(dihydrolipoyl)lysine => Enzyme N6-(lipoyl)lysine. Enzyme N6-(dihydrolipoyl)lysine + NAD+ <=> Enzyme N6-(lipoyl)lysine + NADH + H+ (R07618, EC 1.8.1.4). Catalysed by dihydrolipoyl dehydrogenase: lpdA.

## Glycolysis (Embden-Meyerhof pathway), glucose => pyruvate (module M00001, partly present)
(1) alpha-D-Glucose => alpha-D-Glucose 6-phosphate. ATP + alpha-D-Glucose <=> ADP + alpha-D-Glucose 6-phosphate (R01786, EC 2.7.1.2). Catalysed by glucokinase: RCG18_12345, RCG18_17665.
(2) alpha-D-Glucose 6-phosphate <=> D-Fructose 6-phosphate (R13199, EC 5.3.1.9). Catalysed by glucose-6-phosphate isomerase: RCG18_04745.
(3) D-Fructose 6-phosphate => D-Fructose 1,6-bisphosphate. ATP + D-Fructose 6-phosphate <=> ADP + D-Fructose 1,6-bisphosphate (R00756, EC 2.7.1.11). Catalysed by 6-phosphofructokinase 1: pfkA (RCG18_05390).
(4) D-Fructose 1,6-bisphosphate <=> Glycerone phosphate + D-Glyceraldehyde 3-phosphate (R01068, EC 4.1.2.13). Catalysed by fructose-bisphosphate aldolase, class II: fba (RCG18_08450).
(5) Glycerone phosphate <=> D-Glyceraldehyde 3-phosphate. D-Glyceraldehyde 3-phosphate <=> Glycerone phosphate (R01015, EC 5.3.1.1). Catalysed by triosephosphate isomerase (TIM): tpiA (RCG18_08670).
(6) D-Glyceraldehyde 3-phosphate <=> 3-Phospho-D-glyceroyl phosphate. D-Glyceraldehyde 3-phosphate + Orthophosphate + NAD+ <=> 3-Phospho-D-glyceroyl phosphate + NADH + H+ (R01061, EC 1.2.1.12, 1.2.1.59). Catalysed by glyceraldehyde 3-phosphate dehydrogenase (phosphorylating): gap (RCG18_08660); glyceraldehyde-3-phosphate dehydrogenase (NAD(P)+) (phosphorylating): gap (RCG18_25295). Alternatively: D-Glyceraldehyde 3-phosphate + Orthophosphate + NADP+ <=> 3-Phospho-D-glyceroyl phosphate + NADPH + H+ (R01063, EC 1.2.1.59). Catalysed by glyceraldehyde-3-phosphate dehydrogenase (NAD(P)+) (phosphorylating): gap.
(7) 3-Phospho-D-glyceroyl phosphate <=> 3-Phospho-D-glycerate. Reaction R01512.
(8) 3-Phospho-D-glycerate <=> 2-Phospho-D-glycerate. 2-Phospho-D-glycerate <=> 3-Phospho-D-glycerate (R01518, EC 5.4.2.12). Catalysed by 2,3-bisphosphoglycerate-independent phosphoglycerate mutase: gpmI (RCG18_08675); 2,3-bisphosphoglycerate-independent phosphoglycerate mutase: apgM (RCG18_14760).
(9) 2-Phospho-D-glycerate <=> Phosphoenolpyruvate. Reaction R00658.
(10) Phosphoenolpyruvate => Pyruvate. ATP + Pyruvate <=> ADP + Phosphoenolpyruvate (R00200, EC 2.7.1.40). Catalysed by pyruvate kinase: pyk (RCG18_05385), pyk (RCG18_14765), pyk (RCG18_16590).

## Reductive pentose phosphate cycle (Calvin cycle) (module M00165, partly present)
(1) CO2 + D-Ribulose 1,5-bisphosphate => 3-Phospho-D-glycerate. Reaction R00024.
(2) 3-Phospho-D-glycerate <=> 3-Phospho-D-glyceroyl phosphate. Reaction R01512.
(3) 3-Phospho-D-glyceroyl phosphate <=> D-Glyceraldehyde 3-phosphate. Reaction R01061 (gap), as in step 6 of module M00001. Alternatively: Reaction R01063 (gap), as in step 6 of module M00001.
(4) D-Glyceraldehyde 3-phosphate <=> Glycerone phosphate. Reaction R01015 (tpiA), as in step 5 of module M00001.
(5) D-Glyceraldehyde 3-phosphate + Glycerone phosphate <=> D-Fructose 1,6-bisphosphate. Reaction R01068 (fba), as in step 4 of module M00001.
(6) D-Fructose 1,6-bisphosphate => D-Fructose 6-phosphate. D-Fructose 1,6-bisphosphate + H2O <=> D-Fructose 6-phosphate + Orthophosphate (R00762, EC 3.1.3.11). Catalysed by fructose-1,6-bisphosphatase II: glpX (RCG18_22020).
(7) D-Fructose 6-phosphate + D-Glyceraldehyde 3-phosphate <=> D-Erythrose 4-phosphate + D-Xylulose 5-phosphate. Reaction R01067.
(8) D-Erythrose 4-phosphate + Glycerone phosphate => Sedoheptulose 1,7-bisphosphate. Sedoheptulose 1,7-bisphosphate <=> Glycerone phosphate + D-Erythrose 4-phosphate (R01829, EC 4.1.2.13). Catalysed by fructose-bisphosphate aldolase, class II: fba.
(9) From the product of step 7: D-Erythrose 4-phosphate + D-Fructose 6-phosphate <=> Sedoheptulose 7-phosphate + D-Glyceraldehyde 3-phosphate. Reaction R08575 (fsa), as in step 2 of module M00007.
(10) From the product of step 8: Sedoheptulose 1,7-bisphosphate => Sedoheptulose 7-phosphate. Reaction R01845.
(11) Sedoheptulose 7-phosphate + D-Glyceraldehyde 3-phosphate <=> D-Ribose 5-phosphate + D-Xylulose 5-phosphate. Reaction R01641.
(12) D-Ribose 5-phosphate <=> D-Ribulose 5-phosphate. Reaction R01056 (rpiB), as in step 5 of module M00007.
(13) From the product of step 11: D-Xylulose 5-phosphate <=> D-Ribulose 5-phosphate. Reaction R01529 (rpe), as in step 4 of module M00007.
(14) D-Ribulose 5-phosphate => D-Ribulose 1,5-bisphosphate. Reaction R01523.

## Glycine cleavage system (module M00621, partly present)
(1) Glycine + Lipoylprotein <=> [Protein]-S8-aminomethyldihydrolipoyllysine + CO2 (R03425, EC 1.4.4.2). Catalysed by glycine cleavage system P protein (glycine dehydrogenase) subunit 1: gcvPA (RCG18_19950), gcvPA (RCG18_23190).
(2) [Protein]-S8-aminomethyldihydrolipoyllysine + Tetrahydrofolate <=> Dihydrolipoylprotein + 5,10-Methylenetetrahydrofolate + Ammonia (R04125, EC 2.1.2.10). Catalysed by glycine cleavage system T protein (aminomethyltransferase): gcvT (RCG18_23200).
(3) Dihydrolipoylprotein => Lipoylprotein. Dihydrolipoylprotein + NAD+ <=> Lipoylprotein + NADH + H+ (R03815, EC 1.8.1.4). Catalysed by dihydrolipoyl dehydrogenase: lpdA.
(4) From the substrate of step 2: Glycine + Tetrahydrofolate => Ammonia + 5,10-Methylenetetrahydrofolate. Glycine + Tetrahydrofolate + NAD+ <=> 5,10-Methylenetetrahydrofolate + Ammonia + CO2 + NADH + H+ (R01221, EC 1.4.1.27). Catalysed by glycine cleavage system P protein (glycine dehydrogenase) subunit 1: gcvPA; dihydrolipoyl dehydrogenase: lpdA; glycine cleavage system T protein (aminomethyltransferase): gcvT; glycine cleavage system H protein: gcvH (RCG18_05025), gcvH (RCG18_23195).

## Further reactions
- Acetyl-CoA => Malonyl-CoA. ATP + Acetyl-CoA + HCO3- <=> ADP + Orthophosphate + Malonyl-CoA (R00742, EC 6.4.1.2). Catalysed by acetyl-CoA carboxylase, biotin carboxylase subunit: RCG18_06845; acetyl-CoA carboxylase carboxyl transferase subunit beta: accD (RCG18_06840); acetyl-CoA carboxylase biotin carboxyl carrier protein: accB (RCG18_06855).
- Acetoacetyl-CoA <=> Acetyl-CoA. 2 Acetyl-CoA <=> CoA + Acetoacetyl-CoA (R00238, EC 2.3.1.9). Catalysed by acetyl-CoA C-acetyltransferase: RCG18_11265, RCG18_12615.
- Pyruvate => Phosphoenolpyruvate. ATP + Pyruvate + Orthophosphate <=> AMP + Phosphoenolpyruvate + Diphosphate (R00206, EC 2.7.9.1). Catalysed by pyruvate, orthophosphate dikinase: ppdK (RCG18_02295).
- Pyruvate => Oxaloacetate. ATP + Pyruvate + HCO3- <=> ADP + Orthophosphate + Oxaloacetate (R00344, EC 6.4.1.1). Catalysed by pyruvate carboxylase: RCG18_04945.
- Succinyl-CoA <=> 2-Oxoglutarate. 2 Reduced ferredoxin + Succinyl-CoA + CO2 + 2 H+ <=> 2 Oxidized ferredoxin + 2-Oxoglutarate + CoA (R01197, EC 1.2.7.11, 1.2.7.3). Catalysed by 2-oxoglutarate/2-oxoacid ferredoxin oxidoreductase subunit beta: RCG18_05715.
- Glycine => L-Serine. 5,10-Methylenetetrahydrofolate + Glycine + H2O <=> Tetrahydrofolate + L-Serine (R00945, EC 2.1.2.1). Catalysed by glycine hydroxymethyltransferase: glyA (RCG18_00410), glyA (RCG18_11485).
- Acetyl-CoA => 5-Methyl-5,6,7,8-tetrahydromethanopterin. Acetyl-CoA + 5,6,7,8-Tetrahydromethanopterin <=> CoA + 5-Methyl-5,6,7,8-tetrahydromethanopterin + CO (R09096). Catalysed by acetyl-CoA decarbonylase/synthase, CODH/ACS complex subunit delta: acsD (RCG18_05045); acetyl-CoA decarbonylase/synthase, CODH/ACS complex subunit gamma: acsC (RCG18_05040).
- CO2 <=> CO. CO + H2O + 2 Oxidized ferredoxin <=> CO2 + 2 Reduced ferredoxin + 2 H+ (R07157, EC 1.2.7.4). Catalysed by anaerobic carbon-monoxide dehydrogenase catalytic subunit: cooS (RCG18_05090), cooS (RCG18_17230).
- CO2 => Formate. CO2 + Hydrogen <=> Formate (R12754, EC 1.17.98.5). Catalysed by formate dehydrogenase (hydrogenase) / hydrogen-dependent carbon dioxide reductase: fdhF (RCG18_02890), fdhF (RCG18_10380); FeS-containing electron transfer protein: RCG18_10395.
- 5-Methyltetrahydrofolate + CO => Acetyl-CoA + Tetrahydrofolate. Tetrahydrofolate + Acetyl-CoA <=> 5-Methyltetrahydrofolate + CoA + CO (R10243, EC 2.1.1.258, 2.3.1.169). Catalysed by acetyl-CoA decarbonylase/synthase, CODH/ACS complex subunit delta: acsD; acetyl-CoA decarbonylase/synthase, CODH/ACS complex subunit gamma: acsC; acetyl-CoA synthase: acsB (RCG18_05030); 5-methyltetrahydrofolate corrinoid/iron sulfur protein methyltransferase: acsE (RCG18_05035).
- Propanoyl-CoA => Propenoyl-CoA. Electron-transferring flavoprotein + Propanoyl-CoA <=> Reduced electron-transferring flavoprotein + Propenoyl-CoA (R04432, EC 1.3.8.1). Catalysed by butyryl-CoA dehydrogenase: RCG18_11305.
- Oxaloacetate => Phosphoenolpyruvate. ATP + Oxaloacetate <=> ADP + Phosphoenolpyruvate + CO2 (R00341, EC 4.1.1.49). Catalysed by phosphoenolpyruvate carboxykinase (ATP): pckA (RCG18_09625).
- 3-Phospho-D-glycerate => 3-Phosphonooxypyruvate. 3-Phospho-D-glycerate + NAD+ <=> 3-Phosphonooxypyruvate + NADH + H+ (R01513, EC 1.1.1.95). Catalysed by D-3-phosphoglycerate dehydrogenase / 2-oxoglutarate reductase: RCG18_07420.
- Oxaloacetate + Acetyl-CoA <=> Citrate. Citrate + CoA <=> Acetyl-CoA + H2O + Oxaloacetate (R00351, EC 2.3.3.3). Catalysed by citrate (Re)-synthase: RCG18_09735.
- L-Serine => O-Acetyl-L-serine. L-Serine + Acetyl-CoA <=> O-Acetyl-L-serine + CoA (R00586, EC 2.3.1.30). Catalysed by serine O-acetyltransferase: epsC (RCG18_08550).
- CO => Acetyl-CoA. Acetyl-CoA + Tetrahydrosarcinapterin <=> CoA + 5-Methyl-H4SPT + CO (R10219). Catalysed by acetyl-CoA decarbonylase/synthase, CODH/ACS complex subunit delta: acsD; acetyl-CoA decarbonylase/synthase, CODH/ACS complex subunit gamma: acsC.
- L-Glutamate => L-threo-3-Methylaspartate. L-threo-3-Methylaspartate <=> L-Glutamate (R00262, EC 5.4.99.1). Catalysed by methylaspartate mutase sigma subunit: glmS (RCG18_03810), glmS (RCG18_05870); methylaspartate mutase epsilon subunit: RCG18_03805, RCG18_05860.
- Butanoyl-CoA => Crotonoyl-CoA. Butanoyl-CoA + FAD <=> FADH2 + Crotonoyl-CoA (R01175, EC 1.3.8.1). Catalysed by butyryl-CoA dehydrogenase: RCG18_11305.
- (S)-3-Hydroxybutanoyl-CoA <=> Acetoacetyl-CoA. (S)-3-Hydroxybutanoyl-CoA + NADP+ <=> Acetoacetyl-CoA + NADPH + H+ (R01976, EC 1.1.1.157). Catalysed by 3-hydroxybutyryl-CoA dehydrogenase: RCG18_11260.
- 2-Oxoglutarate => Succinyl-CoA. 2-Oxoglutarate + CoA + NAD+ <=> Succinyl-CoA + CO2 + NADH + H+ (R08549, EC 1.2.1.105). Catalysed by dihydrolipoyl dehydrogenase: lpdA.
- alpha-D-Glucose 6-phosphate <=> beta-D-Fructose 6-phosphate (R02740, EC 5.3.1.9). Catalysed by glucose-6-phosphate isomerase: RCG18_04745.
- L-Serine => Ammonia + Pyruvate. L-Serine <=> Pyruvate + Ammonia (R00220, EC 4.3.1.19). Catalysed by threonine dehydratase: ilvA (RCG18_04530).

## Modules complete in this genome
- Cysteine biosynthesis, serine => cysteine (M00021)
- Citrate cycle, first carbon oxidation, oxaloacetate => 2-oxoglutarate (M00010)
- Reductive acetyl-CoA pathway (Wood-Ljungdahl pathway) (M00377)
- Pentose phosphate pathway, non-oxidative phase, fructose-6P => ribose-5P (M00007)
- Pyruvate oxidation, pyruvate => acetyl-CoA (M00307)
